superpathway of chorismate metabolism in Lactiplantibacillus plantarum
Subsystem of Lactobacillus plantarum strain MF1298 (Tjmoutinho/Lactobacillus), a genome-scale metabolic model of Lactiplantibacillus plantarum. It holds 3 reactions and 2 genes.
The model file names no subsystems; reactions are grouped by the subsystem or pathway that their identifiers have in BiGG, VMH, KEGG or MetaCyc, so a group may be only a fragment of its pathway.

1. GTP 7,8-8,9-dihydrolase, EC 3.5.4.16
   H2O + GTP -> Formate + H+ + 7,8-Dihydroneopterin 3'-triphosphate  (cytosol)
   Genes: 1590_._323_._peg_._2800 or 1590_._323_._peg_._2826

2. 1,4-dihydroxy-2-naphthoate octaprenyltransferase, EC 2.5.1.74
   1-4-Dihydroxy-2-naphthoate + Farnesylfarnesylgeraniol -> CO2 + PPi + 2-Demethylmenaquinol 8  (cytosol)

3. S-adenosylmethione:2-demthylmenaquinole methyltransferase (menaquinone 8), EC 2.1.1.163
   S-Adenosyl-L-methionine + 2-Demethylmenaquinol 8 -> S-Adenosyl-homocysteine + H+ + Menaquinol 8  (cytosol)